The Consensus Genome-Scale Metabolic Model of Yeast (hongzhonglu/digital_cell_course): Amino sugar and nucleotide sugar metabolism
Organism: Saccharomyces cerevisiae S288C
5 reactions and 6 genes.

reaction | equation | compartment | EC | gene rule | PMID
glucosamine-6-phosphate deaminase | alpha-D-glucosamine 6-phosphate + H2O => ammonium + D-fructose 6-phosphate | cytoplasm | - | - | 369615
N-acetylglucosamine-6-phosphate synthase | acetyl-CoA + alpha-D-glucosamine 6-phosphate => coenzyme A + H+ + N-acetyl-D-glucosamine 6-phosphate | cytoplasm | 2.3.1.4 | GNA1 | 9867860
NADH:ferricytochrome-b5 oxidoreductase | NADH + 2 Ferricytochrome b5 <=> H+ + NAD + 2 Ferrocytochrome b5 | endoplasmic reticulum membrane | 1.6.2.2 | CBR1 or PGA3 | -
NADH-cytochrome b5 reductase 1 (EC 1.6.2.2) (Microsomal cytochrome b reductase) (P35) | NADH + 2 Ferricytochrome b5 <=> H+ + NAD + 2 Ferrocytochrome b5 | mitochondrion | 1.6.2.2 | CBR1 or MCR1 or PGA3 | -
[1,4-(N-Acetyl-beta-D-glucosaminyl)]n glycanohydrolase | chitin + H2O <=> N-Acetyl-D-glucosamine | cytoplasm | 3.2.1.14 | CTS2 or CTS1 | -